One subsystem of 1496.5622.PATRIC.KEGGprot.bhi (csbl/cdifficile_diet_interactions), a genome-scale metabolic model of an organism or community that the file does not name: 11 reactions and 31 genes.
The model file names no subsystems; reactions are grouped by the subsystem or pathway that their identifiers have in BiGG, VMH, KEGG or MetaCyc, so a group may be only a fragment of its pathway.
Identifiers like cdf:CD630_01070 are KEGG genes, often of other species, which seem to stand in for this genome's matching genes.

1. Phenylalanine Transaminase, EC 2.6.1.1, 2.6.1.5, 2.6.1.57
   Phenylpyruvate + L-Glutamate <-> L-Phenylalanine + 2-Oxoglutarate  (cytosol)
   Genes: cdf:CD630_01070 or cdf:CD630_23820 or cdf:CD630_22000 or tep:TepRe1_2041 or pdc:CDIF630_03092 or mdv:C5Q96_00430 or cdf:CD630_13390 or cdf:CD630_15490

2. L-Phenylalanine:oxygen 2-oxidoreductase (decarboxylating), EC 1.11.1.21, 1.11.1.7, 1.13.12.9
   O2 + L-Phenylalanine -> 2-Phenylacetamide + H2O + CO2  (cytosol)

3. 2-phenylacetamide amidohydrolase, EC 3.5.1.4
   2-Phenylacetamide + H2O + H+ <-> NH3 + PACT  (cytosol)
   Genes: vei:Veis_0353 or lagg:B0E33_10030 or fbt:D770_25305

4. Phenylacetate-Coa Ligase, EC 6.2.1.30
   PACT + ATP + CoA -> Phenylacetyl-CoA + PPi + AMP + 2 H+  (cytosol)
   Genes: dba:Dbac_1405 or dalk:DSCA_28400

5. N-Benzoylglycine amidohydrolase, EC 3.5.1.32
   Hippurate + H2O <-> Benzoate + Glycine  (cytosol)
   Genes: ngl:RG1141_CH37520 or pym:AK972_2906 or lax:APT61_04275 or bapi:BBC0122_000750 or ngg:RG540_CH38170 or avi:Avi_5199 or rta:Rta_34460 or eal:EAKF1_ch1950c or cpau:EHF44_05290 or bage:BADSM9389_38660

6. Phenylpropanoate:NAD+ delta2-oxidoreductase, EC 1.3.1.31
   (E)-Cinnamate + NADH + H+ <-> Phenylpropanoate + NAD  (cytosol)
   Genes: nth:Nther_1022 or twi:Thewi_0323 or tep:TepRe1_1798

7. 3-Hydroxyadipyl-Coa Dehydrogenase, EC 1.1.1.157, 1.1.1.35
   (3S)-3-Hydroxyadipyl-CoA + NAD <-> 3-Oxoadipyl-CoA + NADH + H+  (cytosol)
   Genes: cdf:CD630_10580

8. Succinyl-CoA:acetyl-CoA C-acyltransferase, EC 2.3.1.-, 2.3.1.16, 2.3.1.174
   Acetyl-CoA + Succinyl-CoA <-> 3-Oxoadipyl-CoA + CoA  (cytosol)

9. Caffeoyl-CoA O-methyltransferase, EC 2.1.1.104
   Caffeoyl-CoA + S-Adenosyl-L-methionine <-> Feruloyl-CoA + S-Adenosyl-homocysteine + H+  (cytosol)
   Genes: bce:BC4378

10. Acetaldehyde Dehydrogenase (Acetylating), EC 1.2.1.10
   NAD + CoA + Acetaldehyde <-> NADH + Acetyl-CoA + H+  (cytosol)
   Genes: pdc:CDIF630_03250 or cdf:CD630_03340

11. Phenylpyruvate Dioxygenase, EC 1.13.11.27
   O2 + Phenylpyruvate -> 2-Hydroxyphenylacetate + CO2  (cytosol)
   Genes: eta:ETA_15010

Subsystem: Phenylalanine metabolism